output_pathwaytools_CFT073 (PaulineGHG/aucomana): CDP-diacylglycerol biosynthesis II
Organism: an organism or community that the file does not name
4 reactions and 4 genes.

reaction | equation | compartment | EC | gene rule | PMID
Glycerol-3-phosphate dehydrogenase (NAD(P)+) | glycerone phosphate + NAD(P)H + H+ -> sn-glycerol 3-phosphate + NAD(P)+ | cytosol | - | c4430 | -
Glycerol-3-phosphate acyltransferase | an acyl-[acyl-carrier protein] + sn-glycerol 3-phosphate -> a 1-acyl-sn-glycerol 3-phosphate + a soluble [acyl-carrier protein] | cytosol | - | c5011 | -
1-acyl-sn-glycerol-3-phosphate acyltransferase | an acyl-[acyl-carrier protein] + a 1-acyl-sn-glycerol 3-phosphate -> a 1,2-diacyl-sn-glycerol 3-phosphate + a soluble [acyl-carrier protein] | cytosol | - | c3758 | -
Phosphatidate cytidylyltransferase | H+ + CTP + a 1,2-diacyl-sn-glycerol 3-phosphate -> a CDP-diacylglycerol + diphosphate | cytosol | - | c0212 | -

Genes: c3758, c0212, c4430, c5011